5-hydroxybenzimidazolyl adenosylcobamide biosynthesis from adenosylcobinamide-GDP in an organism or community that the file does not name
Subsystem of bin_010 (David-Lee86/min-com-choc), a genome-scale metabolic model of an organism or community that the file does not name. It holds 3 reactions and 6 genes.

- β-nicotinate D-ribonucleotide + 5-hydroxybenzimidazole => 5-hydroxybenzimidazole ribotide phosphate + nicotinate + H+ in the cytosol. RXN-19299, encoded by bin_010_contig8_89735_90784_-.
- adenosylcobinamide-GDP + 5-hydroxybenzimidazole ribotide phosphate => Coα-[α-(5-hydroxybenzimidazolyl)]-Coβ-adenosylcobamide 5'-phosphate + GMP + H+ in the cytosol. RXN-19303, encoded by bin_010_contig8_89043_89522_-.
- Coα-[α-(5-hydroxybenzimidazolyl)]-Coβ-adenosylcobamide 5'-phosphate + H2O => Coα-[α-(5-hydroxybenzimidazolyl)]-Coβ-adenosylcobamide + phosphate in the cytosol. RXN-19320, encoded by (bin_010_contig14_189209_189667_+) or (bin_010_contig8_83239_83475_+) or (bin_010_contig14_189736_189903_+) or (bin_010_contig8_82928_83308_+).

Genes: bin_010_contig14_189209_189667_+, bin_010_contig8_83239_83475_+, bin_010_contig14_189736_189903_+, bin_010_contig8_82928_83308_+, bin_010_contig8_89735_90784_-, bin_010_contig8_89043_89522_-